De Novo Triacylglycerol Biosynthesis TG(20:1(11Z)/20:3(5Z,8Z,11Z)/24:1(15Z)) (SMP0076379, PW077395)

Organism: Bos taurus
Category: Metabolic

Steps
1. NADH + Dihydroxyacetone phosphate + Hydrogen Ion => NAD + Glycerol 3-phosphate; catalyst: Glycerol-3-phosphate dehydrogenase [NAD(+)], cytoplasmic (GPD1)
2. Gondoyl-CoA + Glycerol 3-phosphate => Coenzyme A + LPA(20:1(11Z)/0:0); catalyst: Dihydroxyacetone phosphate acyltransferase (GNPAT)
3. Transport: LPA(20:1(11Z)/0:0) [Mitochondrial Outer Membrane] => LPA(20:1(11Z)/0:0) [Endoplasmic Reticulum Membrane]
4. LPA(20:1(11Z)/0:0) + Meadoyl-CoA => Coenzyme A + PA(20:1(11Z)/20:3(5Z,8Z,11Z)); catalyst: 1-acyl-sn-glycerol-3-phosphate acyltransferase alpha (AGPAT1)
5. Water + PA(20:1(11Z)/20:3(5Z,8Z,11Z)) => DG(20:1(11Z)/20:3(5Z,8Z,11Z)/0:0) + Phosphate; catalyst: Lipin 1 (LPIN1)
6. Nervonoyl-CoA + DG(20:1(11Z)/20:3(5Z,8Z,11Z)/0:0) => Coenzyme A + TG(20:1(11Z)/20:3(5Z,8Z,11Z)/24:1(15Z)); catalyst: Diacylglycerol O-acyltransferase 1 (DGAT1)

Linked pathways
Glycolysis via Dihydroxyacetone phosphate

Proteins
Glycerol-3-phosphate dehydrogenase [NAD(+)], cytoplasmic (GPD1, Q5EA88); Dihydroxyacetone phosphate acyltransferase (GNPAT, A4IF87); Lipin 1 (LPIN1, E1BPE8); Diacylglycerol O-acyltransferase 1 (DGAT1, Q8MK44); 1-acyl-sn-glycerol-3-phosphate acyltransferase alpha (AGPAT1, Q95JH2)

Metabolites
Coenzyme A; DG(20:1(11Z)/20:3(5Z,8Z,11Z)/0:0); Dihydroxyacetone phosphate; Glycerol 3-phosphate; Gondoyl-CoA; Hydrogen Ion; LPA(20:1(11Z)/0:0); Meadoyl-CoA; NAD; NADH; Nervonoyl-CoA; PA(20:1(11Z)/20:3(5Z,8Z,11Z)); Phosphate; TG(20:1(11Z)/20:3(5Z,8Z,11Z)/24:1(15Z)); Water

Summary
A triglyceride (TG, triacylglycerol, TAG, or triacylglyceride) is an ester derived from glycerol and three fatty acids. Triglycerides are the main constituents of body fat in humans and other animals, as well as vegetable fat. They are also present in the blood to enable the bidirectional transference of adipose fat and blood glucose from the liver, and are a major component of human skin oils (Wikipedia). De novo biosynthesis of triglycerides is also known as the phosphatidic acid pathway, and it is mainly associated with the liver and adipose tissue. All membrane-localized enzymes are coloured dark green in the image. First, dihydroxyacetone phosphate (or glycerone phosphate) from glycolysis is used by the cytosolic enzyme glycerol-3-phosphate dehydrogenase [NAD(+)] to synthesize sn-glycerol 3-phosphate. Second, the mitochondrial outer membrane enzyme glycerol-3-phosphate acyltransferase esterifies an acyl-group to the sn-1 position of sn-glycerol 3-phosphate to form 1-acyl-sn-glycerol 3-phosphate (lysophosphatidic acid or LPA). The next three steps are localized to the endoplasmic reticulum membrane. The enzyme 1-acyl-sn-glycerol-3-phosphate acyltransferase converts LPA into phosphatidic acid (1,2-diacyl-sn-glycerol 3-phosphate) by esterifying an acyl-group to the sn-2 position of the glycerol backbone. Next, magnesium-dependent phosphatidate phosphatase catalyzes the conversion of phosphatidic acid into diacylglycerol. Last, the enzyme diacylglycerol O-acyltransferase synthesizes triacylglycerol from diacylglycerol and a fatty acyl-CoA.